# Metabolic pathways - Burkholderia humptydooensis FDAARGOS_899 (part 6 of 10)
KEGG pathway bhg01100
Organism: Burkholderia humptydooensis FDAARGOS_899 (Prokaryotes > Bacteria > Betaproteobacteria > Burkholderia)
Derived from the reference map by orthology, which does not show that the pathway is active here.

Ketone body biosynthesis, acetyl-CoA => acetoacetate/3-hydroxybutyrate/acetone (module M00088, partly present)
5. From the product of step 3: Acetoacetate <=> Acetone. Acetoacetate <=> Acetone + CO2 (R01366, EC 4.1.1.4). Catalysed by acetoacetate decarboxylase: I6G56_29340.

Guanine ribonucleotide degradation, GMP => Urate (module M00959, partly present)
1. GMP <=> Guanosine. GMP + H2O <=> Guanosine + Orthophosphate (R01227, EC 3.1.3.5). Catalysed by 5'/3'-nucleotidase: surE.
2. Guanosine <=> Guanine. Guanosine + Orthophosphate <=> Guanine + alpha-D-Ribose 1-phosphate (R02147, EC 2.4.2.1). Catalysed by purine-nucleoside/S-methyl-5'-thioadenosine phosphorylase / adenosine deaminase: pgeF.
3. Guanine <=> Xanthine. Guanine + H2O <=> Xanthine + Ammonia (R01676, EC 3.5.4.3). Catalysed by guanine deaminase: guaD (I6G56_15325).
4. Xanthine <=> Urate. Reaction R02103 (xdhA), as in step 1 of module M00546.

GABA (gamma-Aminobutyrate) shunt (module M00027, partly present)
1. L-Glutamate <=> 4-Aminobutanoate. Reaction R00261. No gene is listed for this step.
2. 4-Aminobutanoate <=> Succinate semialdehyde. 4-Aminobutanoate + 2-Oxoglutarate <=> Succinate semialdehyde + L-Glutamate (R01648, EC 2.6.1.19). Catalysed by 4-aminobutyrate aminotransferase: I6G56_30870.
3. Succinate semialdehyde <=> Succinate. Succinate semialdehyde + NAD+ + H2O <=> Succinate + NADH + H+ (R00713, EC 1.2.1.16). Catalysed by succinate-semialdehyde dehydrogenase / glutarate-semialdehyde dehydrogenase: gabD (I6G56_30865). Alternatively: Succinate semialdehyde + NADP+ + H2O <=> Succinate + NADPH + H+ (R00714, EC 1.2.1.16, 1.2.1.79). Catalysed by succinate-semialdehyde dehydrogenase / glutarate-semialdehyde dehydrogenase: gabD.

Methionine degradation (module M00035, partly present)
1. L-Methionine <=> S-Adenosyl-L-methionine. Orthophosphate + Diphosphate + S-Adenosyl-L-methionine <=> ATP + L-Methionine + H2O (R00177, EC 2.5.1.6). Catalysed by S-adenosylmethionine synthetase: I6G56_02365.
2. S-Adenosyl-L-methionine <=> S-Adenosyl-L-homocysteine. S-Adenosyl-L-methionine + DNA cytosine <=> S-Adenosyl-L-homocysteine + 5-Methylcytosine in DNA (R04858, EC 2.1.1.37). Catalysed by DNA (cytosine-5)-methyltransferase 1: dcm (I6G56_17805), I6G56_22715, I6G56_26815.
3. S-Adenosyl-L-homocysteine <=> L-Homocysteine. S-Adenosyl-L-homocysteine + H2O <=> Adenosine + L-Homocysteine (R00192, EC 3.13.2.1). Catalysed by adenosylhomocysteinase: I6G56_19445.
4. L-Serine + L-Homocysteine <=> L-Cystathionine. Reaction R01290. No gene is listed for this step.

Polyamine biosynthesis, arginine => agmatine => putrescine => spermidine (module M00133, partly present)
1. L-Arginine <=> Agmatine. L-Arginine <=> Agmatine + CO2 (R00566, EC 4.1.1.19). Catalysed by arginine decarboxylase: I6G56_06090.
2. Agmatine <=> Putrescine. Agmatine + H2O <=> Putrescine + Urea (R01157, EC 3.5.3.11). Catalysed by agmatinase: speB (I6G56_31485).
3. New starting compound: S-Adenosyl-L-methionine <=> S-Adenosylmethioninamine. Reaction R00178. No gene is listed for this step.
4. S-Adenosylmethioninamine + Putrescine <=> Spermidine. S-Adenosylmethioninamine + Putrescine <=> 5'-Methylthioadenosine + Spermidine (R01920, EC 2.5.1.16). Catalysed by spermidine synthase: speE (I6G56_17435), I6G56_22170.

GABA biosynthesis, prokaryotes, putrescine => GABA (module M00136, partly present)
1. Putrescine <=> gamma-L-Glutamylputrescine. Reaction R07414. No gene is listed for this step.
2. gamma-L-Glutamylputrescine <=> gamma-Glutamyl-gamma-aminobutyraldehyde. gamma-L-Glutamylputrescine + H2O + Oxygen <=> gamma-Glutamyl-gamma-aminobutyraldehyde + Ammonia + Hydrogen peroxide (R07415, EC 1.4.3.-). Catalysed by gamma-glutamylputrescine oxidase: I6G56_20660, I6G56_26320, I6G56_31425.
3. gamma-Glutamyl-gamma-aminobutyraldehyde <=> 4-(L-gamma-Glutamylamino)butanoate. gamma-Glutamyl-gamma-aminobutyraldehyde + NAD+ + H2O <=> 4-(L-gamma-Glutamylamino)butanoate + NADH + H+ (R07417, EC 1.2.1.99). Catalysed by 4-(gamma-glutamylamino)butanal dehydrogenase: I6G56_07715, I6G56_31480. Alternatively: gamma-Glutamyl-gamma-aminobutyraldehyde + NADP+ + H2O <=> 4-(L-gamma-Glutamylamino)butanoate + NADPH + H+ (R07418, EC 1.2.1.99). Catalysed by 4-(gamma-glutamylamino)butanal dehydrogenase: I6G56_07715, I6G56_31480.
4. 4-(L-gamma-Glutamylamino)butanoate <=> 4-Aminobutanoate. Reaction R07419. No gene is listed for this step.

C1-unit interconversion, prokaryotes (module M00140, partly present)
1. Tetrahydrofolate <=> 5,10-Methylenetetrahydrofolate. Reaction R00945 (I6G56_16445, I6G56_25295), as in step 4 of module M00975.
2. 5,10-Methylenetetrahydrofolate <=> 5,10-Methenyltetrahydrofolate. 5,10-Methylenetetrahydrofolate + NADP+ <=> 5,10-Methenyltetrahydrofolate + NADPH (R01220, EC 1.5.1.5). Catalysed by methylenetetrahydrofolate dehydrogenase (NADP+) / methenyltetrahydrofolate cyclohydrolase: folD (I6G56_13715).
3. 5,10-Methenyltetrahydrofolate <=> 10-Formyltetrahydrofolate. 5,10-Methenyltetrahydrofolate + H2O <=> 10-Formyltetrahydrofolate + H+ (R01655, EC 3.5.4.9). Catalysed by methylenetetrahydrofolate dehydrogenase (NADP+) / methenyltetrahydrofolate cyclohydrolase: folD.
4. 10-Formyltetrahydrofolate <=> Tetrahydrofolate. Reaction R00943. No gene is listed for this step.

Isoleucine biosynthesis, pyruvate => 2-oxobutanoate (module M00535, partly present)
1. Pyruvate <=> (R)-2-Methylmalate. Reaction R07399. No gene is listed for this step.
2. (R)-2-Methylmalate <=> 2-Methylmaleate. (R)-2-Methylmalate <=> 2-Methylmaleate + H2O (R03896, EC 4.2.1.35). Catalysed by 3-isopropylmalate/(R)-2-methylmalate dehydratase large subunit: leuC; 3-isopropylmalate/(R)-2-methylmalate dehydratase small subunit: leuD.
3. 2-Methylmaleate <=> D-erythro-3-Methylmalate. 2-Methylmaleate + H2O <=> D-erythro-3-Methylmalate (R03898, EC 4.2.1.35). Catalysed by 3-isopropylmalate/(R)-2-methylmalate dehydratase large subunit: leuC; 3-isopropylmalate/(R)-2-methylmalate dehydratase small subunit: leuD.
4. D-erythro-3-Methylmalate <=> 2-Oxobutanoate. 2-Oxobutanoate + CO2 + NADH + H+ <=> D-erythro-3-Methylmalate + NAD+ (R00994, EC 1.1.1.85). Catalysed by 3-isopropylmalate dehydrogenase: leuB.

Und-P-alpha-L-Ara4N biosynthesis, UDP-Glc => UDP-L-Ara4FN => Und-P-alpha-L-Ara4N (module M00761, partly present)
1. UDP-glucose <=> UDP-glucuronate. UDP-glucose + H2O + 2 NAD+ <=> UDP-glucuronate + 2 NADH + 2 H+ (R00286, EC 1.1.1.22). Catalysed by UDPglucose 6-dehydrogenase: I6G56_14910, I6G56_27145.
2. UDP-glucuronate <=> UDP-L-Ara4O. Reaction R07658. No gene is listed for this step.
3. UDP-L-Ara4O <=> UDP-L-Ara4N. Reaction R07659. No gene is listed for this step.
4. UDP-L-Ara4N <=> UDP-L-Ara4FN. Reaction R07660. No gene is listed for this step.
5. UDP-L-Ara4FN <=> Undecaprenyl phosphate alpha-L-Ara4FN. UDP-L-Ara4FN + di-trans,poly-cis-Undecaprenyl phosphate <=> Undecaprenyl phosphate alpha-L-Ara4FN + UDP (R07661, EC 2.4.2.53). Catalysed by undecaprenyl-phosphate 4-deoxy-4-formamido-L-arabinose transferase: I6G56_12215.
6. Undecaprenyl phosphate alpha-L-Ara4FN <=> Undecaprenyl phosphate alpha-L-Ara4N. Undecaprenyl phosphate alpha-L-Ara4FN + H2O <=> Undecaprenyl phosphate alpha-L-Ara4N + Formate (R07662, EC 3.5.1.-). Catalysed by undecaprenyl phosphate-alpha-L-ara4FN deformylase: I6G56_12230.

C10-C20 isoprenoid biosynthesis, bacteria (module M00364, partly present)
1. Dimethylallyl diphosphate + Isopentenyl diphosphate <=> Geranyl diphosphate. Dimethylallyl diphosphate + Isopentenyl diphosphate <=> Diphosphate + Geranyl diphosphate (R01658, EC 2.5.1.1). Catalysed by farnesyl diphosphate synthase: I6G56_26390.
2. Geranyl diphosphate + Isopentenyl diphosphate <=> trans,trans-Farnesyl diphosphate. Geranyl diphosphate + Isopentenyl diphosphate <=> Diphosphate + trans,trans-Farnesyl diphosphate (R02003, EC 2.5.1.10). Catalysed by farnesyl diphosphate synthase: I6G56_26390.
3. trans,trans-Farnesyl diphosphate + Isopentenyl diphosphate <=> Geranylgeranyl diphosphate. Reaction R02061. No gene is listed for this step.

Galactose degradation, Leloir pathway, galactose => alpha-D-glucose-1P (module M00632, partly present)
1. D-Galactose <=> alpha-D-Galactose (R10619, EC 5.1.3.3). Catalysed by aldose 1-epimerase: I6G56_11170, I6G56_17485.
2. alpha-D-Galactose <=> alpha-D-Galactose 1-phosphate. Reaction R01092. No gene is listed for this step.
3. alpha-D-Galactose 1-phosphate + UDP-glucose <=> UDP-alpha-D-galactose + D-Glucose 1-phosphate. Reaction R00955. No gene is listed for this step.
4. UDP-alpha-D-galactose <=> UDP-glucose. UDP-glucose <=> UDP-alpha-D-galactose (R00291, EC 5.1.3.2). Catalysed by UDP-glucose 4-epimerase: I6G56_10990, galE (I6G56_16010).

GDP-DDmanHep biosynthesis, sedoheptulose-7P => GDP-DDmanHep (module M01028, partly present)
1. Sedoheptulose 7-phosphate <=> D-glycero-alpha-D-manno-Heptose 7-phosphate (R09769, EC 5.3.1.28). Catalysed by D-sedoheptulose 7-phosphate isomerase: I6G56_19355.
2. D-glycero-alpha-D-manno-Heptose 7-phosphate <=> D-glycero-alpha-D-manno-Heptose 1,7-bisphosphate. Reaction R09770. No gene is listed for this step.
3. D-glycero-alpha-D-manno-Heptose 1,7-bisphosphate <=> D-glycero-alpha-D-manno-Heptose 1-phosphate. D-glycero-alpha-D-manno-Heptose 1,7-bisphosphate + H2O <=> D-glycero-alpha-D-manno-Heptose 1-phosphate + Orthophosphate (R09771, EC 3.1.3.83). Catalysed by D-glycero-D-manno-heptose 1,7-bisphosphate phosphatase: gmhB.
4. D-glycero-alpha-D-manno-Heptose 1-phosphate <=> GDP-D-glycero-alpha-D-manno-heptose. Reaction R09772. No gene is listed for this step.

Dimethylsulfoniopropionate (DMSP) degradation, demethylation pathway, DMSP => methanethiol (module M00990, partly present)
1. S,S-Dimethyl-beta-propiothetin <=> 3-(Methylthio)propanoate. Reaction R10333. No gene is listed for this step.
2. 3-(Methylthio)propanoate <=> 3-(Methylthio)propanoyl-CoA. ATP + 3-(Methylthio)propanoate + CoA <=> AMP + Diphosphate + 3-(Methylthio)propanoyl-CoA (R10820, EC 6.2.1.44). Catalysed by 3-(methylthio)propionyl---CoA ligase: I6G56_02080, I6G56_12465, I6G56_24365.
3. 3-(Methylthio)propanoyl-CoA <=> 3-(Methylthio)acryloyl-CoA. 3-(Methylthio)propanoyl-CoA + Acceptor <=> 3-(Methylthio)acryloyl-CoA + Reduced acceptor (R11130, EC 1.3.99.41). Catalysed by 3-(methylsulfanyl)propanoyl-CoA dehydrogenase: I6G56_04430, I6G56_14845.
4. 3-(Methylthio)acryloyl-CoA <=> Methanethiol + Acetaldehyde. Reaction R10936. No gene is listed for this step.

Further reactions
- (25R)-3alpha,7alpha,12alpha-Trihydroxy-5beta-cholestan-26-oyl-CoA <=> (25S)-3alpha,7alpha,12alpha-Trihydroxy-5beta-cholestan-26-oyl-CoA (R08734, EC 5.1.99.4). Catalysed by alpha-methylacyl-CoA racemase: I6G56_01815.
- (25R)-3alpha,7alpha-Dihydroxy-5beta-cholestanoyl-CoA <=> (25S)-3alpha,7alpha-Dihydroxy-5beta-cholestanoyl-CoA (R08739, EC 5.1.99.4). Catalysed by alpha-methylacyl-CoA racemase: I6G56_01815.
- 3-Oxopropanoate <=> 3-Hydroxypropanoate. 3-Hydroxypropanoate + NADP+ <=> 3-Oxopropanoate + NADPH + H+ (R09289, EC 1.1.1.-). Catalysed by 3-hydroxypropanoate dehydrogenase: I6G56_23530; 3-hydroxy acid dehydrogenase / malonic semialdehyde reductase: I6G56_16450.
- 3-Hydroxypropionyl-CoA <=> Propenoyl-CoA. 3-Hydroxypropionyl-CoA <=> Propenoyl-CoA + H2O (R03045, EC 4.2.1.17). Catalysed by enoyl-CoA hydratase: I6G56_18040; 3-hydroxyacyl-CoA dehydrogenase / enoyl-CoA hydratase / 3-hydroxybutyryl-CoA epimerase: I6G56_01810.
- 3-Methylfumaryl-CoA <=> (3S)-Citramalyl-CoA. 3-Methylfumaryl-CoA + H2O <=> (3S)-Citramalyl-CoA (R09282, EC 4.2.1.153). Catalysed by 3-methylfumaryl-CoA hydratase: I6G56_08985.
- trans,trans-Farnesyl diphosphate <=> Presqualene diphosphate. 2 trans,trans-Farnesyl diphosphate <=> Diphosphate + Presqualene diphosphate (R00702, EC 2.5.1.21). Catalysed by farnesyl-diphosphate farnesyltransferase: I6G56_30625.
- Presqualene diphosphate <=> Squalene. Presqualene diphosphate + NADPH + H+ <=> Diphosphate + Squalene + NADP+ (R02872, EC 2.5.1.21). Catalysed by farnesyl-diphosphate farnesyltransferase: I6G56_30625.
- 2-Hydroxymuconate <=> gamma-Oxalocrotonate (R03966, EC 5.3.2.6). Catalysed by 4-oxalocrotonate tautomerase: I6G56_26955.
- 2-Hydroxy-5-methyl-cis,cis-muconate <=> 2-Oxo-5-methyl-cis-muconate (R05389, EC 5.3.2.6). Catalysed by 4-oxalocrotonate tautomerase: I6G56_26955.
- 3-Oxo-OPC8-CoA <=> OPC6-CoA. OPC6-CoA + Acetyl-CoA <=> CoA + 3-Oxo-OPC8-CoA (R07891, EC 2.3.1.16). Catalysed by acetyl-CoA acyltransferase: I6G56_12450, I6G56_04440.
- 3-Oxo-OPC6-CoA <=> OPC4-CoA. OPC4-CoA + Acetyl-CoA <=> CoA + 3-Oxo-OPC6-CoA (R07895, EC 2.3.1.16). Catalysed by acetyl-CoA acyltransferase: I6G56_12450, I6G56_04440.
- 3-Oxo-OPC4-CoA <=> (+)-7-Isojasmonic acid CoA. (+)-7-Isojasmonic acid CoA + Acetyl-CoA <=> CoA + 3-Oxo-OPC4-CoA (R07899, EC 2.3.1.16). Catalysed by acetyl-CoA acyltransferase: I6G56_12450, I6G56_04440.
- Acetoacetyl-CoA <=> (R)-3-Hydroxybutanoyl-CoA. (R)-3-Hydroxybutanoyl-CoA + NADP+ <=> Acetoacetyl-CoA + NADPH + H+ (R01977, EC 1.1.1.36). Catalysed by acetoacetyl-CoA reductase: I6G56_11835, I6G56_27595.
- 2-Oxoglutarate <=> L-Glutamate. L-Glutamate + NADP+ + H2O <=> 2-Oxoglutarate + Ammonia + NADPH + H+ (R00248, EC 1.4.1.13, 1.4.1.3). Catalysed by glutamate dehydrogenase (NAD(P)+): I6G56_17280; glutamate synthase (NADPH) large chain: I6G56_18760; glutamate synthase (NADPH) small chain: I6G56_18755.
- D-Erythrose 4-phosphate + Glycerone phosphate <=> Sedoheptulose 1,7-bisphosphate. Sedoheptulose 1,7-bisphosphate <=> Glycerone phosphate + D-Erythrose 4-phosphate (R01829, EC 4.1.2.13). Catalysed by fructose-bisphosphate aldolase, class II: I6G56_00410, I6G56_05055.
- 5'-Methylthioadenosine <=> 5-Methylthio-D-ribose. 5'-Methylthioadenosine + H2O <=> Adenine + 5-Methylthio-D-ribose (R01401, EC 3.2.2.9). Catalysed by adenosylhomocysteine nucleosidase: I6G56_09290.
- 5'-Methylthioadenosine <=> S-Methyl-5-thio-D-ribose 1-phosphate. 5'-Methylthioadenosine + Orthophosphate <=> Adenine + S-Methyl-5-thio-D-ribose 1-phosphate (R01402, EC 2.4.2.28). Catalysed by purine-nucleoside/S-methyl-5'-thioadenosine phosphorylase / adenosine deaminase: pgeF.
- 4-Methylthio-2-oxobutanoic acid <=> L-Methionine. 4-Methylthio-2-oxobutanoic acid + L-Glutamate <=> L-Methionine + 2-Oxoglutarate (R07396, EC 2.6.1.57). Catalysed by aromatic-amino-acid transaminase: I6G56_23975, I6G56_31225.
- Geranylgeranyl diphosphate <=> Prephytoene diphosphate. 2 Geranylgeranyl diphosphate <=> Diphosphate + Prephytoene diphosphate (R02065, EC 2.5.1.32). Catalysed by 15-cis-phytoene synthase: hpnD (I6G56_12635).
- Prephytoene diphosphate <=> 15-cis-Phytoene. Prephytoene diphosphate <=> Diphosphate + 15-cis-Phytoene (R04218, EC 2.5.1.32). Catalysed by 15-cis-phytoene synthase: hpnD.
- trans-Anhydromevalonate 5-phosphate <=> Isopentenyl phosphate. trans-Anhydromevalonate 5-phosphate <=> Isopentenyl phosphate + CO2 (R12895, EC 4.1.1.126). Catalysed by flavin prenyltransferase: I6G56_18300.
- 5-Oxopentanoate <=> Glutarate. 5-Oxopentanoate + NAD+ + H2O <=> Glutarate + NADH + H+ (R02401, EC 1.2.1.20). Catalysed by succinate-semialdehyde dehydrogenase / glutarate-semialdehyde dehydrogenase: gabD.
- Glutarate <=> Glutaryl-CoA. Glutarate + Succinyl-CoA <=> Glutaryl-CoA + Succinate (R13035, EC 2.8.3.-). Catalysed by glutaryl-CoA transferase: I6G56_09120.
- Glutaryl-CoA <=> Crotonoyl-CoA. Glutaryl-CoA + Electron-transferring flavoprotein <=> Crotonoyl-CoA + Reduced electron-transferring flavoprotein + CO2 (R02488, EC 1.3.8.6). Catalysed by glutaryl-CoA dehydrogenase: I6G56_16390.
- L-Lysine <=> D-Lysine (R00460, EC 5.1.1.10). Catalysed by amino-acid racemase: I6G56_21740.
- D-Lysine <=> 6-Amino-2-oxohexanoate (R13034). Catalysed by D-lysine oxidase: I6G56_25150.
- Delta1-Piperideine-2-carboxylate <=> L-Pipecolate. L-Pipecolate + NADP+ <=> Delta1-Piperideine-2-carboxylate + NADPH + H+ (R02203, EC 1.5.1.1, 1.5.1.21). Catalysed by delta1-piperideine-2-carboxylate reductase: I6G56_31045; 1-piperideine-2-carboxylate/1-pyrroline-2-carboxylate reductase [NAD(P)H]: I6G56_23295.
- L-2-Aminoadipate 6-semialdehyde <=> L-2-Aminoadipate (R13037). Catalysed by L-aminoadipate-semialdehyde dehydrogenase: I6G56_20685.
- L-2-Aminoadipate <=> 2-Oxoadipate. L-2-Aminoadipate + 2-Oxoglutarate <=> 2-Oxoadipate + L-Glutamate (R01939, EC 2.6.1.39). Catalysed by 2-aminoadipate transaminase: I6G56_06530, I6G56_20680.
- Hydroxypyruvate <=> D-Glycerate. D-Glycerate + NAD+ <=> Hydroxypyruvate + NADH + H+ (R01388, EC 1.1.1.81). Catalysed by glyoxylate/hydroxypyruvate/2-ketogluconate reductase: I6G56_11545, I6G56_14525; glyoxylate/hydroxypyruvate reductase: I6G56_03125.
- D-Glycerate <=> 2-Phospho-D-glycerate. D-Glycerate + ATP <=> 2-Phospho-D-glycerate + ADP (R08572, EC 2.7.1.165). Catalysed by glycerate 2-kinase: I6G56_12585, I6G56_29740.
- 2-Phosphoglycolate <=> Glycolate. 2-Phosphoglycolate + H2O <=> Glycolate + Orthophosphate (R01334, EC 3.1.3.18). Catalysed by phosphoglycolate phosphatase: I6G56_14480, I6G56_18085.
- Glycolate + Oxygen <=> Glyoxylate + Hydrogen peroxide (R00475, EC 1.1.3.15). Catalysed by glycolate dehydrogenase FAD-linked subunit: I6G56_16885; glycolate dehydrogenase FAD-binding subunit: glcE (I6G56_16890); glycolate dehydrogenase iron-sulfur subunit: glcF (I6G56_16895).
- Glyoxylate + L-Glutamate <=> 2-Oxoglutarate + Glycine. Glycine + 2-Oxoglutarate <=> Glyoxylate + L-Glutamate (R00372, EC 2.6.1.-). Catalysed by 2-aminoadipate transaminase: I6G56_06530, I6G56_20680.
- Glyoxylate <=> Glycine. L-Alanine + Glyoxylate <=> Pyruvate + Glycine (R00369, EC 2.6.1.-). Catalysed by 2-aminoadipate transaminase: I6G56_06530, I6G56_20680.
- Hydroxypyruvate <=> D-Glycerate. D-Glycerate + NADP+ <=> Hydroxypyruvate + NADPH + H+ (R01392, EC 1.1.1.79, 1.1.1.81). Catalysed by glyoxylate/hydroxypyruvate/2-ketogluconate reductase: I6G56_11545, I6G56_14525; glyoxylate/hydroxypyruvate reductase: I6G56_03125.
- D-Ribulose 1-phosphate <=> Glycerone phosphate. D-Ribulose 1-phosphate <=> Glycerone phosphate + Glycolaldehyde (R12696, EC 4.1.2.17). Catalysed by L-fuculose-phosphate aldolase: I6G56_00355, I6G56_05790.
- Demethylmenaquinol <=> Menaquinol. Demethylmenaquinol + S-Adenosyl-L-methionine <=> Menaquinol + S-Adenosyl-L-homocysteine (R09736, EC 2.1.1.163). Catalysed by demethylmenaquinone methyltransferase / 2-methoxy-6-polyprenyl-1,4-benzoquinol methylase: ubiE.
- Xylitol <=> D-Xylulose. Xylitol + NAD+ <=> D-Xylulose + NADH + H+ (R01896, EC 1.1.1.9). Catalysed by D-xylulose reductase: I6G56_21825.
- D-Xylulose <=> D-Xylulose 5-phosphate. ATP + D-Xylulose <=> ADP + D-Xylulose 5-phosphate (R01639, EC 2.7.1.17). Catalysed by xylulokinase: I6G56_05155, xylB (I6G56_05260), xylB (I6G56_21810), I6G56_28165.
- p-Tolualdehyde <=> Toluate. p-Tolualdehyde + NADP+ + H2O <=> Toluate + NADPH + H+ (R05289, EC 1.2.1.28). Catalysed by benzaldehyde dehydrogenase (NAD): I6G56_05280.
- 2-Methylbenzaldehyde <=> o-Toluate. 2-Methylbenzaldehyde + NADP+ + H2O <=> o-Toluate + NADPH + H+ (R05663, EC 1.2.1.28). Catalysed by benzaldehyde dehydrogenase (NAD): I6G56_05280.
- 3-Methylbenzaldehyde <=> m-Methylbenzoate. 3-Methylbenzaldehyde + NADP+ + H2O <=> m-Methylbenzoate + NADPH + H+ (R05664, EC 1.2.1.28). Catalysed by benzaldehyde dehydrogenase (NAD): I6G56_05280.
- Coproporphyrin III <=> Fe-coproporphyrin III. Fe-coproporphyrin III + 2 H+ <=> Coproporphyrin III + Fe2+ (R11329, EC 4.99.1.9). Catalysed by protoporphyrin/coproporphyrin ferrochelatase: I6G56_16815.
- Isopenicillin N <=> Penicillin N (R04147, EC 5.1.1.17). Catalysed by isopenicillin-N epimerase: I6G56_23855.
- Pyruvate <=> L-Alanine. L-Alanine + 2-Oxoglutarate <=> Pyruvate + L-Glutamate (R00258, EC 2.6.1.2). Catalysed by alanine-synthesizing transaminase: I6G56_12190.
- N-Acetyl-L-citrulline <=> L-Citrulline. N-Acetyl-L-citrulline + H2O <=> Acetate + L-Citrulline (R09107, EC 3.5.1.16). Catalysed by acetylornithine deacetylase: I6G56_07735, argE.
- Anthraniloyl-CoA <=> 2-Methylquinolin-4-ol. Anthraniloyl-CoA + 2 Malonyl-CoA <=> 2-Methylquinolin-4-ol + 3 CO2 + 3 CoA (R12049, EC 2.3.1.-). Catalysed by acyl carrier protein: acpP (I6G56_14425), bapB (I6G56_20435).
- Indoleglycerol phosphate <=> Indole. Indoleglycerol phosphate <=> Indole + D-Glyceraldehyde 3-phosphate (R02340, EC 4.2.1.20). Catalysed by tryptophan synthase alpha chain: I6G56_32005; tryptophan synthase beta chain: trpB.
- Acetate <=> Acetyl-CoA. ATP + Acetate + CoA <=> AMP + Diphosphate + Acetyl-CoA (R00235, EC 6.2.1.1). Catalysed by acetyl-CoA synthetase: I6G56_08635, I6G56_25015, acs (I6G56_31325).
- L-Gulonate <=> L-Gulono-1,4-lactone. L-Gulono-1,4-lactone + H2O <=> L-Gulonate (R02933, EC 3.1.1.17). Catalysed by gluconolactonase: I6G56_29445.
- 5,10-Methylenetetrahydrofolate <=> 5-Methyltetrahydrofolate. 5-Methyltetrahydrofolate + NAD+ <=> 5,10-Methylenetetrahydrofolate + NADH + H+ (R07168, EC 1.5.1.54). Catalysed by methylenetetrahydrofolate reductase (NADH): metF (I6G56_19435).
- L-4-Hydroxyphenylglycine + L-Arginine + L-Serine <=> Nocardicin G. 5 ATP + 3 L-4-Hydroxyphenylglycine + L-Arginine + L-Serine + H2O <=> 5 AMP + 5 Diphosphate + Nocardicin G + L-4-Hydroxyphenylglycyl-L-arginine (R10880). Catalysed by MbtH protein: I6G56_10325, I6G56_25755.
- 2-Dehydro-3-deoxy-D-gluconate <=> 2-Dehydro-3-deoxy-6-phospho-D-gluconate. ATP + 2-Dehydro-3-deoxy-D-gluconate <=> ADP + 2-Dehydro-3-deoxy-6-phospho-D-gluconate (R01541, EC 2.7.1.45). Catalysed by 2-dehydro-3-deoxygluconokinase: I6G56_11555, I6G56_11820.
- 5-Aminopentanal <=> 5-Aminopentanoate. 5-Aminopentanal + NAD+ + H2O <=> 5-Aminopentanoate + NADH + H+ (R12215, EC 1.2.1.19). Catalysed by aminobutyraldehyde dehydrogenase: I6G56_26025.
- Phosphoenolpyruvate <=> 3-Phosphonopyruvate (R00661, EC 5.4.2.9). Catalysed by phosphoenolpyruvate phosphomutase: aepX (I6G56_25495).
- 3-Phosphonopyruvate <=> Phosphonoacetaldehyde. 3-Phosphonopyruvate <=> Phosphonoacetaldehyde + CO2 (R04053, EC 4.1.1.82). Catalysed by phosphonopyruvate decarboxylase: aepY (I6G56_25500).
- Thiamin monophosphate <=> Thiamine. Thiamin monophosphate + H2O <=> Thiamine + Orthophosphate (R02135, EC 3.1.3.1, 3.1.3.100). Catalysed by alkaline phosphatase: I6G56_03245, I6G56_03250; ribosome biogenesis GTPase / thiamine phosphate phosphatase: rsgA (I6G56_14685).
- 2-trans,6-trans-Farnesal <=> Farnesoic acid. 2-trans,6-trans-Farnesal + NAD+ + H2O <=> Farnesoic acid + NADH + H+ (R08146, EC 1.2.1.3). Catalysed by aldehyde dehydrogenase (NAD+): I6G56_06150, I6G56_11680.
- L-Threonine <=> 2-Oxobutanoate. L-Threonine <=> 2-Oxobutanoate + Ammonia (R00996, EC 4.3.1.19). Catalysed by threonine dehydratase: ilvA, I6G56_12705.
- (Gal)1 (GlcNAc)2 (S)1 <=> (Gal)1 (GlcNAc)1 (S)1. G13074 + H2O <=> G01391 + N-Acetyl-D-glucosamine (R07809, EC 3.2.1.52). Catalysed by hexosaminidase: I6G56_03865.
- (Gal)1 (GlcNAc)2 (S)2 <=> (Gal)1 (GlcNAc)1 (S)1. G13073 + H2O <=> G01391 + N-Acetyl-D-glucosamine 6-sulfate (R07810, EC 3.2.1.52). Catalysed by hexosaminidase: I6G56_03865.
- S-Adenosyl-L-homocysteine <=> S-Ribosyl-L-homocysteine. S-Adenosyl-L-homocysteine + H2O <=> S-Ribosyl-L-homocysteine + Adenine (R00194, EC 3.2.2.9). Catalysed by adenosylhomocysteine nucleosidase: I6G56_09290.
- 7,8-Dihydroneopterin 3'-triphosphate <=> 6-Pyruvoyltetrahydropterin. 7,8-Dihydroneopterin 3'-triphosphate <=> 6-Pyruvoyltetrahydropterin + Triphosphate (R04286, EC 4.2.3.12). Catalysed by 6-pyruvoyltetrahydropterin/6-carboxytetrahydropterin synthase: queD.
- Ammonia <=> L-Glutamine. ATP + L-Glutamate + Ammonia <=> ADP + Orthophosphate + L-Glutamine (R00253, EC 6.3.1.2). Catalysed by glutamine synthetase: glnA (I6G56_13800), I6G56_13885, I6G56_31465.
- (2R)-3-Sulfolactate <=> 3-Sulfopyruvate. (2R)-3-Sulfolactate + NAD+ <=> 3-Sulfopyruvate + NADH + H+ (R07136, EC 1.1.1.37). Catalysed by malate dehydrogenase: I6G56_31885.
- 3-Oxopropanoate <=> Acetyl-CoA. 3-Oxopropanoate + CoA + NAD+ <=> Acetyl-CoA + CO2 + NADH + H+ (R00705, EC 1.2.1.18, 1.2.1.27). Catalysed by malonate-semialdehyde dehydrogenase (acetylating) / methylmalonate-semialdehyde dehydrogenase: I6G56_01430, I6G56_24290, I6G56_25010.
- 3-Oxopropanoate <=> Acetyl-CoA. 3-Oxopropanoate + CoA + NADP+ <=> Acetyl-CoA + CO2 + NADPH + H+ (R00706, EC 1.2.1.18). Catalysed by malonate-semialdehyde dehydrogenase (acetylating) / methylmalonate-semialdehyde dehydrogenase: I6G56_01430, I6G56_24290, I6G56_25010.
- D-Altronate <=> 2-Dehydro-3-deoxy-D-gluconate. D-Altronate <=> 2-Dehydro-3-deoxy-D-gluconate + H2O (R01540, EC 4.2.1.7). Catalysed by altronate dehydratase large subunit: I6G56_24030.
- 3-Aminopropanal <=> beta-Alanine. 3-Aminopropanal + NAD+ + H2O <=> beta-Alanine + NADH + H+ (R00904, EC 1.2.1.3). Catalysed by aldehyde dehydrogenase (NAD+): I6G56_06150, I6G56_11680.
- 8-Amino-7-(carboxyamino)nonanoate <=> Dethiobiotin. 8-Amino-7-(carboxyamino)nonanoate + ATP <=> Dethiobiotin + ADP + Orthophosphate (R12934, EC 6.3.3.3). Catalysed by dethiobiotin synthetase: bioD.
- CDP-4-dehydro-6-deoxy-D-glucose <=> CDP-4-dehydro-3,6-dideoxy-D-glucose. CDP-4-dehydro-3,6-dideoxy-D-glucose + NAD+ + H2O <=> CDP-4-dehydro-6-deoxy-D-glucose + NADH + H+ (R03391, EC 1.17.1.1). Catalysed by CDP-4-dehydro-6-deoxyglucose reductase, E3: I6G56_05740.
- CDP-4-dehydro-6-deoxy-D-glucose <=> CDP-4-dehydro-3,6-dideoxy-D-glucose. CDP-4-dehydro-3,6-dideoxy-D-glucose + NADP+ + H2O <=> CDP-4-dehydro-6-deoxy-D-glucose + NADPH + H+ (R03392, EC 1.17.1.1). Catalysed by CDP-4-dehydro-6-deoxyglucose reductase, E3: I6G56_05740.
- L-Histidine <=> Hercynine. L-Histidine + 3 S-Adenosyl-L-methionine + H+ <=> Hercynine + 3 S-Adenosyl-L-homocysteine (R01169, EC 2.1.1.44). Catalysed by L-histidine Nalpha-methyltransferase: egtD (I6G56_24465).
- 1D-myo-Inositol 3-phosphate <=> myo-Inositol. 1D-myo-Inositol 3-phosphate + H2O <=> myo-Inositol + Orthophosphate (R01187, EC 3.1.3.25). Catalysed by myo-inositol-1(or 4)-monophosphatase: I6G56_13430.
- Glycerone <=> Glycerone phosphate. ATP + Glycerone <=> ADP + Glycerone phosphate (R01011, EC 2.7.1.29). Catalysed by triose/dihydroxyacetone kinase / FAD-AMP lyase (cyclizing): dhaK (I6G56_11385).
- N4-Acetylaminobutanal <=> 4-Acetamidobutanoate. N4-Acetylaminobutanal + NAD+ + H2O <=> 4-Acetamidobutanoate + NADH + H+ (R05050, EC 1.2.1.3). Catalysed by aldehyde dehydrogenase (NAD+): I6G56_06150, I6G56_11680.
- L-Tyrosine <=> 3,4-Dihydroxy-L-phenylalanine. L-Tyrosine + Oxygen <=> 3,4-Dihydroxy-L-phenylalanine + H2O (R00731, EC 1.14.18.1). Catalysed by tyrosinase: I6G56_21275.
- (S)-Malate <=> Pyruvate + CO2. (S)-Malate + NADP+ <=> Pyruvate + CO2 + NADPH + H+ (R00216, EC 1.1.1.40). Catalysed by malate dehydrogenase (oxaloacetate-decarboxylating)(NADP+): I6G56_17460, I6G56_19230.
- 1-Acyl-sn-glycerol 3-phosphate <=> Phosphatidate. Phosphatidate + CoA <=> 1-Acyl-sn-glycerol 3-phosphate + Acyl-CoA (R02241, EC 2.3.1.51). Catalysed by 1-acyl-sn-glycerol-3-phosphate acyltransferase: I6G56_04515, I6G56_16115.
- 2-Hydroxy-7-methoxy-5-methyl-1-naphthoate <=> 2-Hydroxy-7-methoxy-5-methyl-1-naphthoyl-CoA. ATP + 2-Hydroxy-7-methoxy-5-methyl-1-naphthoate + CoA <=> AMP + Diphosphate + 2-Hydroxy-7-methoxy-5-methyl-1-naphthoyl-CoA (R10771, EC 6.2.1.43). Catalysed by 2-hydroxy-7-methoxy-5-methyl-1-naphthoate---CoA ligase: I6G56_26270.
- (S)-1-Pyrroline-5-carboxylate <=> L-Proline. L-Proline + NAD+ <=> (S)-1-Pyrroline-5-carboxylate + NADH + H+ (R01248, EC 1.5.1.2). Catalysed by pyrroline-5-carboxylate reductase: I6G56_16905, I6G56_26325.
- Prephenate <=> L-Arogenate. Oxaloacetate + L-Arogenate <=> L-Aspartate + Prephenate (R01731, EC 2.6.1.57). Catalysed by aromatic-amino-acid transaminase: I6G56_23975, I6G56_31225.
- Benzaldehyde <=> Benzoate. Benzaldehyde + NAD+ + H2O <=> Benzoate + NADH + H+ (R01419, EC 1.2.1.28). Catalysed by benzaldehyde dehydrogenase (NAD): I6G56_05280.
- L-Ornithine <=> D-Ornithine (R00672, EC 5.1.1.10). Catalysed by amino-acid racemase: I6G56_21740.
- L-Arogenate <=> L-Phenylalanine. L-Arogenate <=> L-Phenylalanine + H2O + CO2 (R00691, EC 4.2.1.51, 4.2.1.91). Catalysed by cyclohexadienyl dehydratase: I6G56_20015; chorismate mutase / prephenate dehydratase: pheA.
- UDP-glucuronate <=> UDP-D-xylose. UDP-glucuronate <=> UDP-D-xylose + CO2 (R01384, EC 4.1.1.35). Catalysed by UDP-glucuronate decarboxylase: I6G56_11080.
- N-Acylsphingosine <=> Glucosylceramide. UDP-glucose + N-Acylsphingosine <=> UDP + Glucosylceramide (R01497, EC 2.4.1.80). Catalysed by ceramide glucosyltransferase: hpnI (I6G56_02930), hpnI (I6G56_14205).
- Sphingosine 1-phosphate <=> Ethanolamine phosphate. Sphingosine 1-phosphate <=> Ethanolamine phosphate + Hexadecenal (R06516, EC 4.1.2.27). Catalysed by sphinganine-1-phosphate aldolase: I6G56_28155.
- Nitrate <=> Nitrite. Nitrate + Hydroquinone <=> Nitrite + Quinone + H2O (R09497, EC 1.7.5.1). Catalysed by nitrate reductase / nitrite oxidoreductase, alpha subunit: I6G56_13750, I6G56_22130; nitrate reductase / nitrite oxidoreductase, beta subunit: narH; nitrate reductase gamma subunit: narI.
- D-Glucose 1-phosphate <=> D-Glucose 6-phosphate (R08639, EC 5.4.2.2). Catalysed by phosphomannomutase / phosphoglucomutase: I6G56_15990.
- Thiosulfate <=> Tetrathionate. 2 Thiosulfate + 2 Ferricytochrome c <=> Tetrathionate + 2 Ferrocytochrome c (R00029, EC 1.8.2.2). Catalysed by thiosulfate dehydrogenase: I6G56_31850.
- GDP-4-dehydro-6-deoxy-D-mannose <=> GDP-L-fucose. GDP-L-fucose + NADP+ <=> GDP-4-dehydro-6-deoxy-D-mannose + NADPH + H+ (R05692, EC 1.1.1.271). Catalysed by GDP-L-fucose synthase: I6G56_00580, I6G56_10995.
- UDP-N-acetyl-alpha-D-glucosamine <=> UDP-N-acetyl-D-mannosamine (R00420, EC 5.1.3.14). Catalysed by UDP-N-acetylglucosamine 2-epimerase (non-hydrolysing): wecB (I6G56_28135).
- Hexadecanoic acid <=> Palmitoyl-CoA. ATP + Hexadecanoic acid + CoA <=> AMP + Palmitoyl-CoA + Diphosphate (R01280, EC 6.2.1.3). Catalysed by long-chain-fatty-acid---CoA ligase: I6G56_05390, I6G56_07520, I6G56_09755, I6G56_18005, I6G56_28285.
